Butanoate metabolism in Streptococcus pneumoniae GA05245
Subsystem of AGORA2 Streptococcus pneumoniae GA05245, a genome-scale metabolic model of Streptococcus pneumoniae GA05245, version 2.01. It holds 4 reactions and 6 genes.

1. acetolactate decarboxylase, EC 4.1.1.5
   (S)-2-Acetolactate + H+ → (R)-Acetoin + CO2  (cytosol)
   Genes: CN83_RS0106795
   MetaNetX MNXR79588

2. acetoin dehydrogenase complex, EC 2.3.1.190
   (R)-Acetoin + CoA + NAD+ ⇌ Acetaldehyde + Acetyl-CoA + H+ + NADH  (cytosol)
   Genes: CN83_RS0105845 and CN83_RS0105835 and CN83_RS0105840 and CN83_RS0105850
   MetaNetX MNXR9077

3. R R butanediol dehydrogenase, EC 1.1.1.4
   R R 2 3 Butanediol + NAD+ ⇌ (R)-Acetoin + H+ + NADH  (cytosol)
   Genes: CN83_RS0102130
   MetaNetX MNXR79587

4. (S,S)-Butane-2,3-diol:NAD+ oxidoreductase, EC 1.1.1.76
   (S,S)-2,3-Butanediol + NAD+ ⇌ (S)-Acetoin + H+ + NADH  (cytosol)
   Genes: CN83_RS0102130
   MetaNetX MNXR7182

Genes: CN83_RS0106795, CN83_RS0105845, CN83_RS0105835, CN83_RS0105840, CN83_RS0105850, CN83_RS0102130